Propanoate metabolism - Halomonas sp. SF2003
KEGG pathway haf00640
Organism: Halomonas sp. SF2003 (Prokaryotes > Bacteria > other Gammaproteobacteria > Halomonas)
Projected from a reference pathway through KEGG orthologs, so not all of it need apply to this organism.
Class: Metabolism > Carbohydrate metabolism

Methylcitrate cycle (module M00982, complete in this genome):
1. Oxaloacetate + Propanoyl-CoA <=> 2-Methylcitrate. 2-Methylcitrate + CoA <=> Propanoyl-CoA + Oxaloacetate + H2O (R00931, EC 2.3.3.5). Catalysed by 2-methylcitrate synthase: C8233_08265.
2. 2-Methylcitrate => 2-Methyl-trans-aconitate. 2-Methylcitrate <=> 2-Methyl-trans-aconitate + H2O (R11263, EC 4.2.1.117). Catalysed by 2-methylcitrate dehydratase (2-methyl-trans-aconitate forming): acnD (C8233_08260).
3. 2-Methyl-trans-aconitate <=> (Z)-But-2-ene-1,2,3-tricarboxylate (R11264, EC 5.3.3.-). Catalysed by 2-methylaconitate isomerase: prpF (C8233_08255).
Alternative to steps 2-3: 2-Methylcitrate => (Z)-But-2-ene-1,2,3-tricarboxylate. 2-Methylcitrate <=> (Z)-But-2-ene-1,2,3-tricarboxylate + H2O (R04424, EC 4.2.1.79). Catalysed by 2-methylcitrate dehydratase: prpD (C8233_08250).
4. (Z)-But-2-ene-1,2,3-tricarboxylate <=> (2S,3R)-3-Hydroxybutane-1,2,3-tricarboxylate. (2S,3R)-3-Hydroxybutane-1,2,3-tricarboxylate <=> (Z)-But-2-ene-1,2,3-tricarboxylate + H2O (R04425, EC 4.2.1.99). Catalysed by aconitate hydratase 2 / 2-methylisocitrate dehydratase: acnB (C8233_16190); aconitate hydratase A / 2-methylisocitrate dehydratase: acnA (C8233_12860).
5. (2S,3R)-3-Hydroxybutane-1,2,3-tricarboxylate <=> Succinate. (2S,3R)-3-Hydroxybutane-1,2,3-tricarboxylate <=> Pyruvate + Succinate (R00409, EC 4.1.3.30). Catalysed by isocitrate/methylisocitrate lyase: C8233_14950; methylisocitrate lyase: C8233_08270.
6. Succinate => Fumarate. Quinone + Succinate <=> Hydroquinone + Fumarate (R02164, EC 1.3.5.1). Catalysed by succinate dehydrogenase flavoprotein subunit: C8233_08555; succinate dehydrogenase iron-sulfur subunit: sdhB (C8233_08550); succinate dehydrogenase cytochrome b subunit: sdhC (C8233_08565); succinate dehydrogenase membrane anchor subunit: sdhD (C8233_08560).
7. Fumarate => (S)-Malate. (S)-Malate <=> Fumarate + H2O (R01082, EC 4.2.1.2). Catalysed by fumarate hydratase, class I: C8233_01280; fumarate hydratase, class II: aspA (C8233_16585).
8. (S)-Malate => Oxaloacetate. (S)-Malate + Quinone <=> Oxaloacetate + Hydroquinone (R00361, EC 1.1.5.4). Catalysed by malate dehydrogenase (quinone): C8233_15305.

Dimethylsulfoniopropionate (DMSP) degradation, cleavage pathway, DMSP => acetyl-CoA (module M00991, complete in this genome):
1. S,S-Dimethyl-beta-propiothetin => Dimethyl sulfide + 3-Hydroxypropanoate. S,S-Dimethyl-beta-propiothetin + H2O <=> Dimethyl sulfide + 3-Hydroxypropanoate (R13452). Catalysed by DMSP lyase: C8233_00230.
2. 3-Hydroxypropanoate <=> 3-Oxopropanoate (R13457). Catalysed by 3-hydroxypropionate dehydrogenase: C8233_00220.
3. 3-Oxopropanoate => Acetyl-CoA. 3-Oxopropanoate + CoA + NAD+ <=> Acetyl-CoA + CO2 + NADH + H+ (R00705, EC 1.2.1.18, 1.2.1.27). Catalysed by malonate-semialdehyde dehydrogenase (acetylating) / methylmalonate-semialdehyde dehydrogenase: mmsA (C8233_00215), mmsA (C8233_03735), mmsA (C8233_16125), mmsA (C8233_17410). Alternatively: 3-Oxopropanoate + CoA + NADP+ <=> Acetyl-CoA + CO2 + NADPH + H+ (R00706, EC 1.2.1.18). Catalysed by malonate-semialdehyde dehydrogenase (acetylating) / methylmalonate-semialdehyde dehydrogenase: mmsA.

Further reactions:
Propenoyl-CoA <=> 3-Hydroxypropionyl-CoA. 3-Hydroxypropionyl-CoA <=> Propenoyl-CoA + H2O (R03045, EC 4.2.1.17). Catalysed by 3-hydroxyacyl-CoA dehydrogenase / enoyl-CoA hydratase / 3-hydroxybutyryl-CoA epimerase / enoyl-CoA isomerase: C8233_08125.
Propanoyl-CoA <=> Propionyladenylate. Propionyladenylate + CoA <=> AMP + Propanoyl-CoA (R00926, EC 6.2.1.1, 6.2.1.17). Catalysed by acetyl-CoA synthetase: C8233_08325, acs (C8233_13850); propionyl-CoA synthetase: prpE (C8233_03035).
Propionyladenylate <=> Propanoate. ATP + Propanoate <=> Diphosphate + Propionyladenylate (R01354, EC 6.2.1.1, 6.2.1.17). Catalysed by acetyl-CoA synthetase: C8233_08325, acs; propionyl-CoA synthetase: prpE.
Propanoyl phosphate <=> Propanoyl-CoA. Propanoyl-CoA + Orthophosphate <=> Propanoyl phosphate + CoA (R00921, EC 2.3.1.8). Catalysed by phosphate acetyltransferase: C8233_00770, pta (C8233_15920).
Thiamin diphosphate + 2-Oxobutanoate => 2-(alpha-Hydroxypropyl)thiamine diphosphate. 2-Oxobutanoate + Thiamin diphosphate <=> 2-(alpha-Hydroxypropyl)thiamine diphosphate + CO2 (R10996, EC 1.2.4.4). Catalysed by 2-oxoisovalerate dehydrogenase E1 component subunit alpha: C8233_02545; 2-oxoisovalerate dehydrogenase E1 component subunit beta: C8233_02540.
2-(alpha-Hydroxypropyl)thiamine diphosphate + Enzyme N6-(lipoyl)lysine <=> Enzyme N6-(S-propyldihydrolipoyl)lysine + Thiamin diphosphate (R10997, EC 1.2.4.4). Catalysed by 2-oxoisovalerate dehydrogenase E1 component subunit alpha: C8233_02545; 2-oxoisovalerate dehydrogenase E1 component subunit beta: C8233_02540.
Enzyme N6-(S-propyldihydrolipoyl)lysine => Enzyme N6-(dihydrolipoyl)lysine + Propanoyl-CoA. Propanoyl-CoA + Enzyme N6-(dihydrolipoyl)lysine <=> CoA + Enzyme N6-(S-propyldihydrolipoyl)lysine (R10998, EC 2.3.1.168). Catalysed by 2-oxoisovalerate dehydrogenase E2 component (dihydrolipoyl transacylase): C8233_02535.
Enzyme N6-(dihydrolipoyl)lysine => Enzyme N6-(lipoyl)lysine. Enzyme N6-(dihydrolipoyl)lysine + NAD+ <=> Enzyme N6-(lipoyl)lysine + NADH + H+ (R07618, EC 1.8.1.4). Catalysed by dihydrolipoyl dehydrogenase: C8233_05285, lpdA (C8233_08535).
Propanoate <=> Propanoyl phosphate. ATP + Propanoate <=> ADP + Propanoyl phosphate (R01353, EC 2.7.2.1). Catalysed by acetate kinase: C8233_00765.
Propenoyl-CoA => Propanoyl-CoA. Propanoyl-CoA + NADP+ <=> Propenoyl-CoA + NADPH + H+ (R00919, EC 1.3.1.-). Catalysed by acrylyl-CoA reductase (NADPH): C8233_13410.
3-Oxopropanoate <=> beta-Alanine. L-Alanine + 3-Oxopropanoate <=> Pyruvate + beta-Alanine (R00907, EC 2.6.1.18). Catalysed by beta-alanine--pyruvate transaminase: C8233_03730.
beta-Alanine <=> 3-Oxopropanoate. beta-Alanine + 2-Oxoglutarate <=> 3-Oxopropanoate + L-Glutamate (R00908, EC 2.6.1.19). Catalysed by 4-aminobutyrate aminotransferase / (S)-3-amino-2-methylpropionate transaminase / 5-aminovalerate transaminase: gabT (C8233_01635).
Acetyl-CoA => Malonyl-CoA. ATP + Acetyl-CoA + HCO3- <=> ADP + Orthophosphate + Malonyl-CoA (R00742, EC 6.4.1.2). Catalysed by acetyl-CoA carboxylase, biotin carboxylase subunit: accC (C8233_07040); acetyl-CoA carboxylase carboxyl transferase subunit alpha: C8233_13005; acetyl-CoA carboxylase carboxyl transferase subunit beta: C8233_05995; acetyl-CoA carboxylase biotin carboxyl carrier protein: C8233_07035.
Malonyl-CoA => Acetyl-CoA. Malonyl-CoA <=> Acetyl-CoA + CO2 (R00233, EC 4.1.1.9). Catalysed by malonyl-CoA decarboxylase: C8233_01575.
(S)-Methylmalonate semialdehyde => Propanoyl-CoA. (S)-Methylmalonate semialdehyde + CoA + NAD+ <=> Propanoyl-CoA + CO2 + NADH + H+ (R00935, EC 1.2.1.27). Catalysed by malonate-semialdehyde dehydrogenase (acetylating) / methylmalonate-semialdehyde dehydrogenase: mmsA.
Succinate <=> Succinyl-CoA. ATP + Succinate + CoA <=> ADP + Orthophosphate + Succinyl-CoA (R00405, EC 6.2.1.5). Catalysed by succinyl-CoA synthetase alpha subunit: C8233_08525; succinyl-CoA synthetase beta subunit: C8233_08530.
Glycerone phosphate => Methylglyoxal. Glycerone phosphate <=> Methylglyoxal + Orthophosphate (R01016, EC 4.2.3.3). Catalysed by methylglyoxal synthase: C8233_06865.
Methylglyoxal => Hydroxyacetone. Methylglyoxal + NADPH + H+ <=> Hydroxyacetone + NADP+ (R02528, EC 1.1.1.-). Catalysed by NADP-dependent alcohol dehydrogenase: C8233_16300.

Modules complete in this genome:
Dimethylsulfoniopropionate (DMSP) degradation, cleavage pathway, DMSP => acetyl-CoA (M00991)
Methylcitrate cycle (M00982)
